Pathway: Citrate cycle (TCA cycle) - Chromobacterium phragmitis IIBBL 112-1
KEGG pathway chri00020
Organism: Chromobacterium phragmitis IIBBL 112-1 (Prokaryotes > Bacteria > Betaproteobacteria > Chromobacterium)
The steps and any description are KEGG's general ones. This genome's genes are matched to them by orthology.
Class: Metabolism > Carbohydrate metabolism

[Citrate cycle (TCA cycle, Krebs cycle) (module M00009, complete in this genome)]
1) Acetyl-CoA + Oxaloacetate <=> Citrate. Citrate + CoA <=> Acetyl-CoA + H2O + Oxaloacetate (R00351, EC 2.3.3.1). Catalysed by citrate synthase: gltA (DK842_12900).
2) Citrate <=> Isocitrate. Citrate <=> cis-Aconitate + H2O (R01325, EC 4.2.1.3). Catalysed by aconitate hydratase: acnA (DK842_03920); aconitate hydratase 2 / 2-methylisocitrate dehydratase: acnB (DK842_19450). Then: Isocitrate <=> cis-Aconitate + H2O (R01900, EC 4.2.1.3). Catalysed by aconitate hydratase: acnA; aconitate hydratase 2 / 2-methylisocitrate dehydratase: acnB. Alternatively: Citrate <=> Isocitrate (R01324, EC 4.2.1.3). Catalysed by aconitate hydratase: acnA; aconitate hydratase 2 / 2-methylisocitrate dehydratase: acnB.
3) Isocitrate => 2-Oxoglutarate. Isocitrate + NADP+ <=> Oxalosuccinate + NADPH + H+ (R01899, EC 1.1.1.42). Catalysed by isocitrate dehydrogenase: DK842_03395. Then: Oxalosuccinate <=> 2-Oxoglutarate + CO2 (R00268, EC 1.1.1.42). Catalysed by isocitrate dehydrogenase: DK842_03395. Alternatively: Isocitrate + NADP+ <=> 2-Oxoglutarate + CO2 + NADPH + H+ (R00267, EC 1.1.1.42). Catalysed by isocitrate dehydrogenase: DK842_03395.
4) 2-Oxoglutarate + Enzyme N6-(lipoyl)lysine => [Dihydrolipoyllysine-residue succinyltransferase] S-succinyldihydrolipoyllysine. 2-Oxoglutarate + Thiamin diphosphate <=> 3-Carboxy-1-hydroxypropyl-ThPP + CO2 (R00621, EC 1.2.4.2). Catalysed by 2-oxoglutarate dehydrogenase E1 component: sucA (DK842_12905). Then: 3-Carboxy-1-hydroxypropyl-ThPP + Enzyme N6-(lipoyl)lysine <=> [Dihydrolipoyllysine-residue succinyltransferase] S-succinyldihydrolipoyllysine + Thiamin diphosphate (R03316, EC 1.2.4.2). Catalysed by 2-oxoglutarate dehydrogenase E1 component: sucA. Alternatively: 2-Oxoglutarate + Enzyme N6-(lipoyl)lysine <=> [Dihydrolipoyllysine-residue succinyltransferase] S-succinyldihydrolipoyllysine + CO2 (R01700, EC 1.2.4.2). Catalysed by 2-oxoglutarate dehydrogenase E1 component: sucA.
5) [Dihydrolipoyllysine-residue succinyltransferase] S-succinyldihydrolipoyllysine <=> Succinyl-CoA + Enzyme N6-(dihydrolipoyl)lysine. Succinyl-CoA + Enzyme N6-(dihydrolipoyl)lysine <=> CoA + [Dihydrolipoyllysine-residue succinyltransferase] S-succinyldihydrolipoyllysine (R02570, EC 2.3.1.61). Catalysed by 2-oxoglutarate dehydrogenase E2 component (dihydrolipoamide succinyltransferase): DK842_12910.
6) Enzyme N6-(dihydrolipoyl)lysine <=> Enzyme N6-(lipoyl)lysine. Enzyme N6-(dihydrolipoyl)lysine + NAD+ <=> Enzyme N6-(lipoyl)lysine + NADH + H+ (R07618, EC 1.8.1.4). Catalysed by dihydrolipoyl dehydrogenase: lpdA (DK842_06665), lpdA (DK842_12920), DK842_17305.
7) Succinyl-CoA <=> Succinate. ATP + Succinate + CoA <=> ADP + Orthophosphate + Succinyl-CoA (R00405, EC 6.2.1.5). Catalysed by succinyl-CoA synthetase alpha subunit: DK842_12935; succinyl-CoA synthetase beta subunit: DK842_12930.
8) Succinate <=> Fumarate. Quinone + Succinate <=> Hydroquinone + Fumarate (R02164, EC 1.3.5.1). Catalysed by succinate dehydrogenase flavoprotein subunit: sdhA (DK842_12885); succinate dehydrogenase iron-sulfur subunit: sdhB (DK842_12890); succinate dehydrogenase cytochrome b subunit: sdhC (DK842_12875); succinate dehydrogenase membrane anchor subunit: sdhD (DK842_12880); succinate dehydrogenase flavoprotein subunit: DK842_01710; succinate dehydrogenase iron-sulfur subunit: DK842_01705; succinate dehydrogenase subunit C: DK842_01700; succinate dehydrogenase subunit D: DK842_01695.
9) Fumarate <=> (S)-Malate. (S)-Malate <=> Fumarate + H2O (R01082, EC 4.2.1.2). Catalysed by fumarate hydratase, class I: DK842_02320; fumarate hydratase, class II: fumC (DK842_03925), fumC (DK842_13150).
10) (S)-Malate <=> Oxaloacetate. (S)-Malate + NAD+ <=> Oxaloacetate + NADH + H+ (R00342, EC 1.1.1.37). Catalysed by malate dehydrogenase: DK842_12865.

[Pyruvate oxidation, pyruvate => acetyl-CoA (module M00307, complete in this genome)]
1) Pyruvate + Thiamin diphosphate => 2-(alpha-Hydroxyethyl)thiamine diphosphate. Pyruvate + Thiamin diphosphate <=> 2-(alpha-Hydroxyethyl)thiamine diphosphate + CO2 (R00014, EC 1.2.4.1). Catalysed by pyruvate dehydrogenase E1 component: aceE (DK842_06675).
2) 2-(alpha-Hydroxyethyl)thiamine diphosphate + Enzyme N6-(lipoyl)lysine <=> [Dihydrolipoyllysine-residue acetyltransferase] S-acetyldihydrolipoyllysine + Thiamin diphosphate (R03270, EC 1.2.4.1). Catalysed by pyruvate dehydrogenase E1 component: aceE.
3) [Dihydrolipoyllysine-residue acetyltransferase] S-acetyldihydrolipoyllysine <=> Acetyl-CoA + Enzyme N6-(dihydrolipoyl)lysine. Acetyl-CoA + Enzyme N6-(dihydrolipoyl)lysine <=> CoA + [Dihydrolipoyllysine-residue acetyltransferase] S-acetyldihydrolipoyllysine (R02569, EC 2.3.1.12). Catalysed by pyruvate dehydrogenase E2 component (dihydrolipoyllysine-residue acetyltransferase): aceF (DK842_06670).
  Alternative to steps 1-3: Pyruvate => Acetyl-CoA. Pyruvate + CoA + NAD+ <=> Acetyl-CoA + CO2 + NADH + H+ (R00209, EC 1.2.1.104). Catalysed by pyruvate dehydrogenase E1 component: aceE; dihydrolipoyl dehydrogenase: lpdA, DK842_17305; pyruvate dehydrogenase E2 component (dihydrolipoyllysine-residue acetyltransferase): aceF.
4) Enzyme N6-(dihydrolipoyl)lysine <=> Enzyme N6-(lipoyl)lysine. Reaction R07618 (lpdA, DK842_17305), as in step 6 of module M00009.

[Modules complete in this genome]
  Citrate cycle, first carbon oxidation, oxaloacetate => 2-oxoglutarate (M00010)
  Citrate cycle, second carbon oxidation, 2-oxoglutarate => oxaloacetate (M00011)
  Citrate cycle (TCA cycle, Krebs cycle) (M00009)
  Pyruvate oxidation, pyruvate => acetyl-CoA (M00307)
  Methylcitrate cycle (M00982)
